Tyrosine metabolism in Gardnerella vaginalis JCP7276
Subsystem of 1261058.4 (emmamglass/bacterialvaginosis_interactions), a genome-scale metabolic model of Gardnerella vaginalis JCP7276. It holds 4 reactions and 4 genes.
The model file names no subsystems; reactions are grouped by the subsystem or pathway that their identifiers have in BiGG, VMH, KEGG or MetaCyc, so a group may be only a fragment of its pathway.
Identifiers like gvg:HMPREF0421_20841 are KEGG genes, often of other species, which seem to stand in for this genome's matching genes.

reaction | equation | compartment | EC | gene rule | PMID
3,4-Dihydroxyphenylglycolaldehyde Reductase | 3,4-Dihydroxymandelaldehyde + NADH + H+ <=> 3,4-Dihydroxyphenylethyleneglycol + NAD | cytosol | 1.1.1.1 | gvg:HMPREF0421_20841 or gvg:HMPREF0421_21285 | -
5-Oxopent-3-ene-1,2,5-tricarboxylate carboxy-lyase | 5-Carboxy-2-oxohept-3-enedioate + H+ => 2-Hydroxyhepta-2,4-dienedioate + CO2 | cytosol | 4.1.1.68 | aad:TC41_0457 | -
rxn02885 | 2-Oxohept-3-enedioate <=> 2-Hydroxyhepta-2,4-dienedioate | cytosol | 5.3.2.M1, 5.3.3.- | aad:TC41_0457 | -
3-(4-Hydroxyphenyl)pyruvate keto-enol-isomerase | p-hydroxyphenylpyruvate => 4-Hydroxy-enol-phenylpyruvate | cytosol | 5.3.2.1 | nop:Nos7524_1812 | -